# Phosphatidylethanolamine Biosynthesis PE(18:0/22:0) (SMP0087630, PW088649)

Organism: Rattus norvegicus
Category: Metabolite Pathway / Metabolic
Propagated by homology from SMP0015220

## Description
Phosphatidylethanolamines (PE) are a class of phospholipids that incorporate a phosphoric acid headgroup into a diacylglycerol backbone. They are the second most abundant phospholipid in eukaryotic cell membranes, and contrary to phosphatidylcholine, it is concentrated with phosphatidylserine in the cell membrane's inner leaflet. In the visualization, all enzymes that are dark green in colour are membrane-localized. The first pathway synthesizes phosphatidylethanolamine from ethanolamine via the Kennedy pathway. First, the cytosol-localized enzyme choline/ethanolamine kinase catalyzes the conversion of choline into phosphocholine. Second, choline-phosphate cytidylyltransferase, localized to the endoplasmic reticulum membrane, catalyzes the conversion of phosphocholine to CDP-choline. Last, choline/ethanolaminephosphotransferase catalyzes phosphatidylcholine biosynthesis from CDP-choline. It requires either magnesium or manganese ions as cofactors. Phosphatidylethanolamine is also synthesized from phosphatidylserine at the mitochondrial inner membrane by phosphatidylserine decarboxylase. Phosphatidylserine, itself, is synthesized using a base-exchange reaction with phosphatidylcholine. This reaction is catalyzed by phosphatidylserine synthase which is located in the endoplasmic reticulum membrane.

## Proteins
Phosphatidylserine decarboxylase proenzyme, mitochondrial (Pisd, D3ZAW2); Phosphatidylserine synthase 1 (Ptdss1, Q5PQL5); Ethanolamine-phosphate cytidylyltransferase (Pcyt2, O88637); Choline kinase alpha (Chka, Q01134); Cholinephosphotransferase 1 (Chpt1, Q66H21)

## Metabolites
Adenosine diphosphate; Adenosine triphosphate; CDP-Ethanolamine; Carbon dioxide; Choline; Cytidine monophosphate; Cytidine triphosphate; DG(18:0/22:0/0:0); Ethanolamine; Hydrogen Ion; L-Serine; O-Phosphoethanolamine; PC(18:0/22:0); PE(18:0/22:0); PS(18:0/22:0); Pyrophosphate

## Reactions
1. PC(18:0/22:0) + L-Serine => Choline + PS(18:0/22:0); catalyst: Phosphatidylserine synthase 1 (Ptdss1); EC 2.7.8.-
2. Transport: PS(18:0/22:0) [Endoplasmic Reticulum Membrane] => PS(18:0/22:0) [Mitochondrial Inner Membrane]
3. PS(18:0/22:0) => Carbon dioxide + PE(18:0/22:0); catalyst: Phosphatidylserine decarboxylase proenzyme, mitochondrial (Pisd)
4. Transport: PE(18:0/22:0) [Endoplasmic Reticulum Membrane] => PE(18:0/22:0) [Mitochondrial Inner Membrane]
5. Ethanolamine + Adenosine triphosphate => Adenosine diphosphate + Hydrogen Ion + O-Phosphoethanolamine; catalyst: Choline/ethanolamine kinase (Chka); EC 2.7.1.82
6. Cytidine triphosphate + O-Phosphoethanolamine => CDP-Ethanolamine + Pyrophosphate; catalyst: Ethanolamine-phosphate cytidylyltransferase (Pcyt2); EC 2.7.7.14
7. CDP-Ethanolamine + DG(18:0/22:0/0:0) => Cytidine monophosphate + PE(18:0/22:0); catalyst: Cholinephosphotransferase 1 (Chpt1)

## Linked pathways
Phosphatidylcholine Biosynthesis via PC(18:0/22:0)

## References
PMID 15057822, PMID 15632090, PMID 22673903, PMID 15489334, PMID 6862014, PMID 2618245